# Metabolic pathways - Mycobacterium avium subsp. paratuberculosis K-10 (part 5 of 9)
KEGG pathway mpa01100
Organism: Mycobacterium avium subsp. paratuberculosis K-10 (Prokaryotes > Bacteria > Actinomycetota > Mycobacterium)
The steps and any description are KEGG's general ones. This genome's genes are matched to them by orthology.

Heme biosynthesis, plants and bacteria, glutamate => heme (module M00121, partly present)
Step 3: (S)-4-Amino-5-oxopentanoate <=> 5-Aminolevulinate. Reaction R02272 (hemL), as in step 2 of module M00926.
Step 4: 5-Aminolevulinate <=> Porphobilinogen. Reaction R00036 (hemB), as in step 3 of module M00926.
Step 5: Porphobilinogen <=> Hydroxymethylbilane. Reaction R00084 (hemC), as in step 4 of module M00926.
Step 6: Hydroxymethylbilane <=> Uroporphyrinogen III. Reaction R03165 (MAP_3706c, cysG), as in step 5 of module M00926.
Step 7: Uroporphyrinogen III <=> Coproporphyrinogen III. Reaction R03197 (hemE), as in step 6 of module M00926.
Step 8: Coproporphyrinogen III <=> Protoporphyrinogen IX. Reaction R03220 or R06895. No gene is listed for this step.
Step 9: Protoporphyrinogen IX <=> Protoporphyrin. Protoporphyrinogen IX + 3 Oxygen <=> Protoporphyrin + 3 Hydrogen peroxide (R03222, EC 1.3.3.4). Catalysed by protoporphyrinogen/coproporphyrinogen III oxidase: hemY'.
Step 10: Protoporphyrin <=> Heme. Protoporphyrin + Fe2+ <=> Heme + 2 H+ (R00310, EC 4.98.1.1). Catalysed by protoporphyrin/coproporphyrin ferrochelatase: hemZ.

Riboflavin biosynthesis, plants and bacteria, GTP => riboflavin/FMN/FAD (module M00125, partly present)
Step 1: GTP <=> 2,5-Diamino-6-(5-phospho-D-ribosylamino)pyrimidin-4(3H)-one. GTP + 4 H2O <=> Formate + 2,5-Diamino-6-(5-phospho-D-ribosylamino)pyrimidin-4(3H)-one + 2 Orthophosphate (R00425, EC 3.5.4.25). Catalysed by 3,4-dihydroxy 2-butanone 4-phosphate synthase / GTP cyclohydrolase II: ribA2 (MAP_1140).
Step 2: 2,5-Diamino-6-(5-phospho-D-ribosylamino)pyrimidin-4(3H)-one <=> 5-Amino-6-(5'-phosphoribosylamino)uracil. 2,5-Diamino-6-(5-phospho-D-ribosylamino)pyrimidin-4(3H)-one + H2O <=> 5-Amino-6-(5'-phosphoribosylamino)uracil + Ammonia (R03459, EC 3.5.4.26). Catalysed by diaminohydroxyphosphoribosylaminopyrimidine deaminase / 5-amino-6-(5-phosphoribosylamino)uracil reductase: ribG (MAP_1136).
Step 3: 5-Amino-6-(5'-phosphoribosylamino)uracil <=> 5-Amino-6-(5'-phospho-D-ribitylamino)uracil. 5-Amino-6-(5'-phospho-D-ribitylamino)uracil + NADP+ <=> 5-Amino-6-(5'-phosphoribosylamino)uracil + NADPH + H+ (R03458, EC 1.1.1.193). Catalysed by diaminohydroxyphosphoribosylaminopyrimidine deaminase / 5-amino-6-(5-phosphoribosylamino)uracil reductase: ribG.
Step 4: 5-Amino-6-(5'-phospho-D-ribitylamino)uracil <=> 5-Amino-6-(1-D-ribitylamino)uracil. Reaction R07280. No gene is listed for this step.
Step 5: New starting compound: D-Ribulose 5-phosphate <=> L-3,4-Dihydroxybutan-2-one 4-phosphate. D-Ribulose 5-phosphate <=> L-3,4-Dihydroxybutan-2-one 4-phosphate + Formate (R07281, EC 4.1.99.12). Catalysed by 3,4-dihydroxy 2-butanone 4-phosphate synthase / GTP cyclohydrolase II: ribA2.
Step 6: 5-Amino-6-(1-D-ribitylamino)uracil + L-3,4-Dihydroxybutan-2-one 4-phosphate <=> 6,7-Dimethyl-8-(D-ribityl)lumazine. 5-Amino-6-(1-D-ribitylamino)uracil + L-3,4-Dihydroxybutan-2-one 4-phosphate <=> 6,7-Dimethyl-8-(D-ribityl)lumazine + 2 H2O + Orthophosphate (R04457, EC 2.5.1.78). Catalysed by 6,7-dimethyl-8-ribityllumazine synthase: ribH (MAP_1141).
Step 7: 6,7-Dimethyl-8-(D-ribityl)lumazine <=> Riboflavin. 2 6,7-Dimethyl-8-(D-ribityl)lumazine <=> Riboflavin + 5-Amino-6-(1-D-ribitylamino)uracil (R00066, EC 2.5.1.9). Catalysed by riboflavin synthase: ribC (MAP_1139).
Step 8: Riboflavin <=> FMN. ATP + Riboflavin <=> ADP + FMN (R00549, EC 2.7.1.26). Catalysed by riboflavin kinase / FMN adenylyltransferase: ribF (MAP_2893c).
Step 9: FMN <=> FAD. ATP + FMN <=> Diphosphate + FAD (R00161, EC 2.7.7.2). Catalysed by riboflavin kinase / FMN adenylyltransferase: ribF.

Leucine degradation, leucine => acetoacetate + acetyl-CoA (module M00036, partly present)
Step 1: L-Leucine <=> 4-Methyl-2-oxopentanoate. L-Leucine + 2-Oxoglutarate <=> 4-Methyl-2-oxopentanoate + L-Glutamate (R01090, EC 2.6.1.42). Catalysed by branched-chain amino acid aminotransferase: ilvE.
Step 2: 4-Methyl-2-oxopentanoate + Enzyme N6-(lipoyl)lysine => [Dihydrolipoyllysine-residue (2-methylpropanoyl)transferase] S-(3-methylbutanoyl)dihydrolipoyllysine. 4-Methyl-2-oxopentanoate + Thiamin diphosphate <=> 3-Methyl-1-hydroxybutyl-ThPP + CO2 (R07601, EC 1.2.4.4). Catalysed by 2-oxoisovalerate dehydrogenase E1 component subunit alpha: pdhA (MAP_2309c); 2-oxoisovalerate dehydrogenase E1 component subunit beta: pdhB (MAP_2308c). Then: 3-Methyl-1-hydroxybutyl-ThPP + Enzyme N6-(lipoyl)lysine <=> [Dihydrolipoyllysine-residue (2-methylpropanoyl)transferase] S-(3-methylbutanoyl)dihydrolipoyllysine + Thiamin diphosphate (R07602, EC 1.2.4.4). Catalysed by 2-oxoisovalerate dehydrogenase E1 component subunit alpha: pdhA; 2-oxoisovalerate dehydrogenase E1 component subunit beta: pdhB.
Step 3: [Dihydrolipoyllysine-residue (2-methylpropanoyl)transferase] S-(3-methylbutanoyl)dihydrolipoyllysine <=> 3-Methylbutanoyl-CoA + Enzyme N6-(dihydrolipoyl)lysine. 3-Methylbutanoyl-CoA + Enzyme N6-(dihydrolipoyl)lysine <=> CoA + [Dihydrolipoyllysine-residue (2-methylpropanoyl)transferase] S-(3-methylbutanoyl)dihydrolipoyllysine (R04097, EC 2.3.1.168). Catalysed by 2-oxoisovalerate dehydrogenase E2 component (dihydrolipoyl transacylase): pdhC (MAP_2307c).
Step 4: Enzyme N6-(dihydrolipoyl)lysine <=> Enzyme N6-(lipoyl)lysine. Reaction R07618 (MAP_3956), as in step 6 of module M00009.
Step 5: From the product of step 3: 3-Methylbutanoyl-CoA <=> 3-Methylcrotonyl-CoA. 3-Methylbutanoyl-CoA + FAD <=> 3-Methylcrotonyl-CoA + FADH2 (R04095, EC 1.3.8.7). Catalysed by acyl-CoA dehydrogenase: fadE25, fadE1, fadE12, fadE13, fadE20, fadE23, fadE2, fadE4.
Step 6: 3-Methylcrotonyl-CoA <=> 3-Methylglutaconyl-CoA. ATP + 3-Methylcrotonyl-CoA + HCO3- <=> ADP + Orthophosphate + 3-Methylglutaconyl-CoA (R04138, EC 6.4.1.4). Catalysed by 3-methylcrotonyl-CoA carboxylase alpha subunit: accA1 (MAP_2313c); 3-methylcrotonyl-CoA carboxylase beta subunit: accD1 (MAP_2314c).
Step 7: 3-Methylglutaconyl-CoA <=> (S)-3-Hydroxy-3-methylglutaryl-CoA. Reaction R02085. No gene is listed for this step.
Step 8: (S)-3-Hydroxy-3-methylglutaryl-CoA <=> Acetoacetate. (S)-3-Hydroxy-3-methylglutaryl-CoA <=> Acetyl-CoA + Acetoacetate (R01360, EC 4.1.3.4). Catalysed by hydroxymethylglutaryl-CoA lyase: MAP_3194.

Menaquinone biosynthesis, chorismate (+ polyprenyl-PP) => menaquinol (module M00116, partly present)
Step 1: Chorismate <=> Isochorismate (R01717, EC 5.4.4.2). Catalysed by isochorismate synthase: entC (MAP_3316).
Step 2: Isochorismate <=> 2-Succinyl-5-enolpyruvyl-6-hydroxy-3-cyclohexene-1-carboxylate. Isochorismate + 2-Oxoglutarate <=> 2-Succinyl-5-enolpyruvyl-6-hydroxy-3-cyclohexene-1-carboxylate + CO2 (R08165, EC 2.2.1.9). Catalysed by 2-succinyl-5-enolpyruvyl-6-hydroxy-3-cyclohexene-1-carboxylate synthase: menD (MAP_4052).
Step 3: 2-Succinyl-5-enolpyruvyl-6-hydroxy-3-cyclohexene-1-carboxylate <=> (1R,6R)-6-Hydroxy-2-succinylcyclohexa-2,4-diene-1-carboxylate. Reaction R08166. No gene is listed for this step.
Step 4: (1R,6R)-6-Hydroxy-2-succinylcyclohexa-2,4-diene-1-carboxylate <=> 2-Succinylbenzoate. 2-Succinylbenzoate + H2O <=> (1R,6R)-6-Hydroxy-2-succinylcyclohexa-2,4-diene-1-carboxylate (R04031, EC 4.2.1.113). Catalysed by o-succinylbenzoate synthase: menC (MAP_4050).
Step 5: 2-Succinylbenzoate <=> 2-Succinylbenzoyl-CoA. ATP + 2-Succinylbenzoate + CoA <=> AMP + Diphosphate + 2-Succinylbenzoyl-CoA (R04030, EC 6.2.1.26). Catalysed by o-succinylbenzoate---CoA ligase: menE (MAP_4038c).
Step 6: 2-Succinylbenzoyl-CoA <=> 1,4-Dihydroxy-2-naphthoyl-CoA. 2-Succinylbenzoyl-CoA <=> 1,4-Dihydroxy-2-naphthoyl-CoA + H2O (R07263, EC 4.1.3.36). Catalysed by naphthoate synthase: menB (MAP_4044c).
Step 7: 1,4-Dihydroxy-2-naphthoyl-CoA <=> 1,4-Dihydroxy-2-naphthoate. 1,4-Dihydroxy-2-naphthoyl-CoA + H2O <=> 1,4-Dihydroxy-2-naphthoate + CoA (R07262, EC 3.1.2.28). Catalysed by 1,4-dihydroxy-2-naphthoyl-CoA hydrolase: MAP_1560.
Step 8: 1,4-Dihydroxy-2-naphthoate + all-trans-Polyprenyl diphosphate <=> Demethylmenaquinol. all-trans-Polyprenyl diphosphate + 1,4-Dihydroxy-2-naphthoate <=> Demethylmenaquinol + Diphosphate + CO2 (R10757, EC 2.5.1.74). Catalysed by 1,4-dihydroxy-2-naphthoate polyprenyltransferase: menA (MAP_4029c).
Step 9: Demethylmenaquinol <=> Menaquinol. Demethylmenaquinol + S-Adenosyl-L-methionine <=> Menaquinol + S-Adenosyl-L-homocysteine (R09736, EC 2.1.1.163). Catalysed by demethylmenaquinone methyltransferase / 2-methoxy-6-polyprenyl-1,4-benzoquinol methylase: ubiE (MAP_4055).

Thiamine biosynthesis, prokaryotes, AIR (+ DXP/glycine) => TMP/TPP (module M00895, partly present)
Step 1: Sulfur-carrier protein <=> Adenylyl-[sulfur-carrier protein]. Reaction R07459. No gene is listed for this step.
Step 2: Adenylyl-[sulfur-carrier protein] <=> Thiocarboxy-[sulfur-carrier protein]. [Enzyme]-S-sulfanylcysteine + Adenylyl-[sulfur-carrier protein] + Reduced acceptor <=> AMP + Thiocarboxy-[sulfur-carrier protein] + [Enzyme]-cysteine + Acceptor (R07461, EC 2.8.1.4). Catalysed by tRNA uracil 4-sulfurtransferase: thiI (MAP_1699).
Step 3: New starting compound: Glycine <=> Iminoglycine. Glycine + Oxygen <=> Iminoglycine + Hydrogen peroxide (R07463, EC 1.4.3.19). Catalysed by glycine oxidase: MAP_3898.
Step 4: 1-Deoxy-D-xylulose 5-phosphate + Iminoglycine + Thiocarboxy-[sulfur-carrier protein] <=> 2-[(2R,5Z)-2-Carboxy-4-methylthiazol-5(2H)-ylidene]ethyl phosphate. 1-Deoxy-D-xylulose 5-phosphate + Iminoglycine + Thiocarboxy-[sulfur-carrier protein] <=> 2-[(2R,5Z)-2-Carboxy-4-methylthiazol-5(2H)-ylidene]ethyl phosphate + Sulfur-carrier protein + 2 H2O (R10247, EC 2.8.1.10). Catalysed by thiazole synthase: thiG (MAP_3900).
Step 5: 2-[(2R,5Z)-2-Carboxy-4-methylthiazol-5(2H)-ylidene]ethyl phosphate <=> 2-(2-Carboxy-4-methylthiazol-5-yl)ethyl phosphate. Reaction R09977. No gene is listed for this step.
Step 6: New starting compound: Aminoimidazole ribotide <=> 4-Amino-2-methyl-5-(phosphooxymethyl)pyrimidine. Aminoimidazole ribotide + S-Adenosyl-L-methionine <=> 4-Amino-2-methyl-5-(phosphooxymethyl)pyrimidine + 5'-Deoxyadenosine + L-Methionine + Formate + CO (R03472, EC 4.1.99.17). Catalysed by phosphomethylpyrimidine synthase: thiC (MAP_3913c).
Step 7: 4-Amino-2-methyl-5-(phosphooxymethyl)pyrimidine <=> 4-Amino-5-hydroxymethyl-2-methylpyrimidine diphosphate. ATP + 4-Amino-2-methyl-5-(phosphooxymethyl)pyrimidine <=> ADP + 4-Amino-5-hydroxymethyl-2-methylpyrimidine diphosphate (R04509, EC 2.7.4.7). Catalysed by hydroxymethylpyrimidine/phosphomethylpyrimidine kinase: thiD (MAP_3912c).
Step 8: 4-Amino-5-hydroxymethyl-2-methylpyrimidine diphosphate + 2-(2-Carboxy-4-methylthiazol-5-yl)ethyl phosphate <=> Thiamin monophosphate. 4-Amino-5-hydroxymethyl-2-methylpyrimidine diphosphate + 2-(2-Carboxy-4-methylthiazol-5-yl)ethyl phosphate <=> Thiamin monophosphate + Diphosphate + CO2 (R10712, EC 2.5.1.3). Catalysed by thiamine-phosphate pyrophosphorylase: thiE (MAP_3897c).
Step 9: Thiamin monophosphate <=> Thiamin diphosphate. ATP + Thiamin monophosphate <=> ADP + Thiamin diphosphate (R00617, EC 2.7.4.16). Catalysed by thiamine-monophosphate kinase: thiL (MAP_3017c).

Shikimate pathway, phosphoenolpyruvate + erythrose-4P => chorismate (module M00022, partly present)
Step 1: Phosphoenolpyruvate + D-Erythrose 4-phosphate <=> 2-Dehydro-3-deoxy-D-arabino-heptonate 7-phosphate. Phosphoenolpyruvate + D-Erythrose 4-phosphate + H2O <=> 2-Dehydro-3-deoxy-D-arabino-heptonate 7-phosphate + Orthophosphate (R01826, EC 2.5.1.54). Catalysed by 3-deoxy-7-phosphoheptulonate synthase: aroG (MAP_1916c).
Step 2: 2-Dehydro-3-deoxy-D-arabino-heptonate 7-phosphate <=> 3-Dehydroquinate. 2-Dehydro-3-deoxy-D-arabino-heptonate 7-phosphate <=> 3-Dehydroquinate + Orthophosphate (R03083, EC 4.2.3.4). Catalysed by 3-dehydroquinate synthase: aroB (MAP_1093).
Step 3: 3-Dehydroquinate <=> 3-Dehydroshikimate. 3-Dehydroquinate <=> 3-Dehydroshikimate + H2O (R03084, EC 4.2.1.10). Catalysed by 3-dehydroquinate dehydratase II: aroD (MAP_1094).
Step 4: 3-Dehydroshikimate <=> Shikimate. Reaction R02413. No gene is listed for this step.
Step 5: Shikimate <=> Shikimate 3-phosphate. ATP + Shikimate <=> ADP + Shikimate 3-phosphate (R02412, EC 2.7.1.71). Catalysed by shikimate kinase: aroK (MAP_1092).
Step 6: Shikimate 3-phosphate <=> 5-O-(1-Carboxyvinyl)-3-phosphoshikimate. Phosphoenolpyruvate + Shikimate 3-phosphate <=> Orthophosphate + 5-O-(1-Carboxyvinyl)-3-phosphoshikimate (R03460, EC 2.5.1.19). Catalysed by 3-phosphoshikimate 1-carboxyvinyltransferase: aroA (MAP_3334).
Step 7: 5-O-(1-Carboxyvinyl)-3-phosphoshikimate <=> Chorismate. 5-O-(1-Carboxyvinyl)-3-phosphoshikimate <=> Chorismate + Orthophosphate (R01714, EC 4.2.3.5). Catalysed by chorismate synthase: aroF (MAP_1091).

Tryptophan biosynthesis, chorismate => tryptophan (module M00023, partly present)
Step 1: Chorismate <=> Anthranilate. Chorismate + Ammonia <=> Anthranilate + Pyruvate + H2O (R00985, EC 4.1.3.27). Catalysed by anthranilate synthase component I: trpE (MAP_1303). Alternatively: Chorismate + L-Glutamine <=> Anthranilate + Pyruvate + L-Glutamate (R00986, EC 4.1.3.27). Catalysed by anthranilate synthase component I: trpE.
Step 2: Anthranilate <=> N-(5-Phospho-D-ribosyl)anthranilate. N-(5-Phospho-D-ribosyl)anthranilate + Diphosphate <=> Anthranilate + 5-Phospho-alpha-D-ribose 1-diphosphate (R01073, EC 2.4.2.18). Catalysed by anthranilate phosphoribosyltransferase: trpD (MAP_1931c).
Step 3: N-(5-Phospho-D-ribosyl)anthranilate <=> 1-(2-Carboxyphenylamino)-1-deoxy-D-ribulose 5-phosphate (R03509, EC 5.3.1.24). Catalysed by phosphoribosyl isomerase A: hisA.
Step 4: 1-(2-Carboxyphenylamino)-1-deoxy-D-ribulose 5-phosphate <=> Indoleglycerol phosphate. 1-(2-Carboxyphenylamino)-1-deoxy-D-ribulose 5-phosphate <=> Indoleglycerol phosphate + CO2 + H2O (R03508, EC 4.1.1.48). Catalysed by indole-3-glycerol phosphate synthase: trpC (MAP_1305).
Step 5: Indoleglycerol phosphate <=> L-Tryptophan. L-Serine + Indoleglycerol phosphate <=> L-Tryptophan + D-Glyceraldehyde 3-phosphate + H2O (R02722, EC 4.2.1.20). Catalysed by tryptophan synthase alpha chain: trpA (MAP_1307); tryptophan synthase beta chain: trpB (MAP_1306).

De novo pyrimidine biosynthesis, glutamine (+ PRPP) => UMP (module M00051, partly present)
Step 1: L-Glutamine <=> Carbamoyl phosphate. Reaction R00575 (carB, carA), as in step 2 of module M00978.
Step 2: Carbamoyl phosphate <=> N-Carbamoyl-L-aspartate. Carbamoyl phosphate + L-Aspartate <=> Orthophosphate + N-Carbamoyl-L-aspartate (R01397, EC 2.1.3.2). Catalysed by aspartate carbamoyltransferase catalytic subunit: pyrB (MAP_1115).
Step 3: N-Carbamoyl-L-aspartate <=> (S)-Dihydroorotate. (S)-Dihydroorotate + H2O <=> N-Carbamoyl-L-aspartate (R01993, EC 3.5.2.3). Catalysed by dihydroorotase: pyrC (MAP_1116).
Step 4: (S)-Dihydroorotate <=> Orotate. (S)-Dihydroorotate + Quinone <=> Orotate + Hydroquinone (R01868, EC 1.3.5.2). Catalysed by dihydroorotate dehydrogenase: pyrD (MAP_1883).
Step 5: Orotate + 5-Phospho-alpha-D-ribose 1-diphosphate <=> Orotidine 5'-phosphate. Orotidine 5'-phosphate + Diphosphate <=> Orotate + 5-Phospho-alpha-D-ribose 1-diphosphate (R01870, EC 2.4.2.10). Catalysed by orotate phosphoribosyltransferase: umpA (MAP_3857).
Step 6: Orotidine 5'-phosphate <=> UMP. Orotidine 5'-phosphate <=> UMP + CO2 (R00965, EC 4.1.1.23). Catalysed by orotidine-5'-phosphate decarboxylase: pyrF (MAP_1120).

F420 biosynthesis, archaea (module M00378, partly present)
Step 1: 5-Amino-6-(1-D-ribitylamino)uracil <=> 5-Amino-5-(4-hydroxybenzyl)-6-(D-ribitylimino)-5,6-dihydrouracil. 5-Amino-6-(1-D-ribitylamino)uracil + L-Tyrosine + S-Adenosyl-L-methionine <=> 5-Amino-5-(4-hydroxybenzyl)-6-(D-ribitylimino)-5,6-dihydrouracil + Iminoglycine + L-Methionine + 5'-Deoxyadenosine (R12161, EC 2.5.1.147). Catalysed by FO synthase: MAP_2611c.
Step 2: 5-Amino-5-(4-hydroxybenzyl)-6-(D-ribitylimino)-5,6-dihydrouracil <=> 7,8-Didemethyl-8-hydroxy-5-deazariboflavin. 5-Amino-5-(4-hydroxybenzyl)-6-(D-ribitylimino)-5,6-dihydrouracil + S-Adenosyl-L-methionine <=> 7,8-Didemethyl-8-hydroxy-5-deazariboflavin + Ammonia + L-Methionine + 5'-Deoxyadenosine (R12162, EC 4.3.1.32). Catalysed by FO synthase: MAP_2611c.
Step 3: New starting compound: (2S)-2-Phospholactate <=> (2S)-Lactyl-2-diphospho-5'-guanosine. (2S)-2-Phospholactate + GTP <=> (2S)-Lactyl-2-diphospho-5'-guanosine + Diphosphate (R09397, EC 2.7.7.68). Catalysed by 2-phospho-L-lactate/phosphoenolpyruvate guanylyltransferase: MAP_3021.
Step 4: (2S)-Lactyl-2-diphospho-5'-guanosine + 7,8-Didemethyl-8-hydroxy-5-deazariboflavin <=> Coenzyme F420-0. 7,8-Didemethyl-8-hydroxy-5-deazariboflavin + (2S)-Lactyl-2-diphospho-5'-guanosine <=> Coenzyme F420-0 + GMP (R09398, EC 2.7.8.28). Catalysed by LPPG:FO 2-phospho-L-lactate transferase: MAP_3374.
Step 5: Coenzyme F420-0 <=> Coenzyme F420-1. Coenzyme F420-0 + GTP + L-Glutamate <=> Coenzyme F420-1 + GDP + Orthophosphate (R09399, EC 6.3.2.31). Catalysed by dehydro coenzyme F420 reductase / coenzyme F420-0:L-glutamate ligase / coenzyme F420-1:gamma-L-glutamate ligase: MAP_3375.
Step 6: Coenzyme F420-1 <=> Coenzyme F420. Coenzyme F420-1 + GTP + L-Glutamate <=> Coenzyme F420 + GDP + Orthophosphate (R09400, EC 6.3.2.34). Catalysed by dehydro coenzyme F420 reductase / coenzyme F420-0:L-glutamate ligase / coenzyme F420-1:gamma-L-glutamate ligase: MAP_3375.

Trehalose biosynthesis, D-glucose-1P => trehalose (module M00565, partly present)
Step 1: D-Glucose 1-phosphate <=> ADP-glucose. Reaction R00948 (glgC), as in step 3 of module M00854.
Step 2: ADP-glucose <=> Amylose. Reaction R02421. No gene is listed for this step.
Step 3: Amylose <=> Starch. Reaction R02110 (glgB, MAP_3063), as in step 5 of module M00854.
Step 4: Starch <=> Maltodextrin. Starch + n H2O <=> (n+1) Maltodextrin (R11261, EC 3.2.1.68). Catalysed by isoamylase: glgX (MAP_1270c), glgX (MAP_3262c).
Step 5: Maltodextrin <=> 1-alpha-D-[(1->4)-alpha-D-Glucosyl](n-1)-alpha-D-glucopyranoside (R01824, EC 5.4.99.15). Catalysed by (1->4)-alpha-D-glucan 1-alpha-D-glucosylmutase: glgY (MAP_1269c).
Step 6: 1-alpha-D-[(1->4)-alpha-D-Glucosyl](n-1)-alpha-D-glucopyranoside <=> alpha,alpha-Trehalose. 1-alpha-D-[(1->4)-alpha-D-Glucosyl](n-1)-alpha-D-glucopyranoside + H2O <=> alpha,alpha-Trehalose + Maltodextrin (R11256, EC 3.2.1.141). Catalysed by maltooligosyltrehalose trehalohydrolase: glgZ (MAP_1268c).

Molybdenum cofactor biosynthesis, GTP => molybdenum cofactor (module M00880, partly present)
Step 1: GTP <=> (8S)-3',8-Cyclo-7,8-dihydroguanosine 5'-triphosphate. GTP + S-Adenosyl-L-methionine + Reduced acceptor <=> (8S)-3',8-Cyclo-7,8-dihydroguanosine 5'-triphosphate + 5'-Deoxyadenosine + L-Methionine + Acceptor (R09394, EC 4.1.99.22). Catalysed by GTP 3',8-cyclase: MAP_0807c.
Step 2: (8S)-3',8-Cyclo-7,8-dihydroguanosine 5'-triphosphate <=> Precursor Z. (8S)-3',8-Cyclo-7,8-dihydroguanosine 5'-triphosphate + H2O <=> Precursor Z + Diphosphate (R11372, EC 4.6.1.17). Catalysed by cyclic pyranopterin monophosphate synthase: moaC2 (MAP_0802).
Step 3: Precursor Z <=> Molybdopterin. Precursor Z + 2 Thiocarboxy-[sulfur-carrier protein] <=> Molybdopterin + 2 Sulfur-carrier protein (R09395, EC 2.8.1.12). Catalysed by molybdopterin synthase catalytic subunit: moaE2 (MAP_0804).
Step 4: Molybdopterin <=> Adenylated molybdopterin. Reaction R09726. No gene is listed for this step.
Step 5: Adenylated molybdopterin <=> Molybdoenzyme molybdenum cofactor. Adenylated molybdopterin + Molybdate <=> Molybdoenzyme molybdenum cofactor + AMP + H2O (R09735, EC 2.10.1.1). Catalysed by molybdopterin molybdotransferase: moeA (MAP_0925), moaA3 (MAP_3932c).

Phenylalanine biosynthesis, chorismate => phenylpyruvate => phenylalanine (module M00024, partly present)
Step 1: Chorismate <=> Prephenate (R01715, EC 5.4.99.5). Catalysed by chorismate mutase: MAP_0892c, MAP_1608c.
Step 2: Prephenate <=> Phenylpyruvate. Prephenate <=> Phenylpyruvate + H2O + CO2 (R01373, EC 4.2.1.51). Catalysed by prephenate dehydratase: pheA (MAP_0193).
Step 3: Phenylpyruvate <=> L-Phenylalanine. L-Phenylalanine + 2-Oxoglutarate <=> Phenylpyruvate + L-Glutamate (R00694, EC 2.6.1.9). Catalysed by histidinol-phosphate aminotransferase: hisC2, hisC, cobC, MAP_4211.

Tyrosine biosynthesis, chorismate => HPP => tyrosine (module M00025, partly present)
Step 1: Chorismate <=> Prephenate. Reaction R01715 (MAP_0892c, MAP_1608c), as in step 1 of module M00024.
Step 2: Prephenate <=> 3-(4-Hydroxyphenyl)pyruvate. Prephenate + NAD+ <=> 3-(4-Hydroxyphenyl)pyruvate + CO2 + NADH + H+ (R01728, EC 1.3.1.12). Catalysed by prephenate dehydrogenase: tyrA (MAP_0277c).
Step 3: 3-(4-Hydroxyphenyl)pyruvate <=> L-Tyrosine. L-Tyrosine + 2-Oxoglutarate <=> 3-(4-Hydroxyphenyl)pyruvate + L-Glutamate (R00734, EC 2.6.1.9). Catalysed by histidinol-phosphate aminotransferase: hisC2, hisC, cobC, MAP_4211.

Methionine degradation (module M00035, partly present)
Step 1: L-Methionine <=> S-Adenosyl-L-methionine. Orthophosphate + Diphosphate + S-Adenosyl-L-methionine <=> ATP + L-Methionine + H2O (R00177, EC 2.5.1.6). Catalysed by S-adenosylmethionine synthetase: metK (MAP_1126).
Step 2: S-Adenosyl-L-methionine <=> S-Adenosyl-L-homocysteine. Reaction R04858. No gene is listed for this step.
Step 3: S-Adenosyl-L-homocysteine <=> L-Homocysteine. S-Adenosyl-L-homocysteine + H2O <=> Adenosine + L-Homocysteine (R00192, EC 3.13.2.1). Catalysed by adenosylhomocysteinase: sahH (MAP_3362c).
Step 4: L-Serine + L-Homocysteine <=> L-Cystathionine. Reaction R01290 (cysM2), as in step 1 of module M00338.

C1-unit interconversion, prokaryotes (module M00140, partly present)
Step 1: Tetrahydrofolate <=> 5,10-Methylenetetrahydrofolate. 5,10-Methylenetetrahydrofolate + Glycine + H2O <=> Tetrahydrofolate + L-Serine (R00945, EC 2.1.2.1). Catalysed by glycine hydroxymethyltransferase: glyA (MAP_2699c).
Step 2: 5,10-Methylenetetrahydrofolate <=> 5,10-Methenyltetrahydrofolate. 5,10-Methylenetetrahydrofolate + NADP+ <=> 5,10-Methenyltetrahydrofolate + NADPH (R01220, EC 1.5.1.5). Catalysed by methylenetetrahydrofolate dehydrogenase (NADP+) / methenyltetrahydrofolate cyclohydrolase: folD (MAP_3463c).
Step 3: 5,10-Methenyltetrahydrofolate <=> 10-Formyltetrahydrofolate. 5,10-Methenyltetrahydrofolate + H2O <=> 10-Formyltetrahydrofolate + H+ (R01655, EC 3.5.4.9). Catalysed by methylenetetrahydrofolate dehydrogenase (NADP+) / methenyltetrahydrofolate cyclohydrolase: folD.
Step 4: 10-Formyltetrahydrofolate <=> Tetrahydrofolate. Reaction R00943. No gene is listed for this step.

Isoleucine biosynthesis, pyruvate => 2-oxobutanoate (module M00535, partly present)
Step 1: Pyruvate <=> (R)-2-Methylmalate. Reaction R07399. No gene is listed for this step.
Step 2: (R)-2-Methylmalate <=> 2-Methylmaleate. (R)-2-Methylmalate <=> 2-Methylmaleate + H2O (R03896, EC 4.2.1.35). Catalysed by 3-isopropylmalate/(R)-2-methylmalate dehydratase large subunit: MAP_2255, leuC; 3-isopropylmalate/(R)-2-methylmalate dehydratase small subunit: MAP_2256, leuD.
Step 3: 2-Methylmaleate <=> D-erythro-3-Methylmalate. 2-Methylmaleate + H2O <=> D-erythro-3-Methylmalate (R03898, EC 4.2.1.35). Catalysed by 3-isopropylmalate/(R)-2-methylmalate dehydratase large subunit: MAP_2255, leuC; 3-isopropylmalate/(R)-2-methylmalate dehydratase small subunit: MAP_2256, leuD.
Step 4: D-erythro-3-Methylmalate <=> 2-Oxobutanoate. 2-Oxobutanoate + CO2 + NADH + H+ <=> D-erythro-3-Methylmalate + NAD+ (R00994, EC 1.1.1.85). Catalysed by 3-isopropylmalate dehydrogenase: leuB.

Thiamine salvage pathway, HMP/HET => TMP (module M00899, partly present)
Step 1: 5-(2-Hydroxyethyl)-4-methylthiazole <=> 4-Methyl-5-(2-phosphooxyethyl)thiazole. Reaction R04448. No gene is listed for this step.
Step 2: New starting compound: 4-Amino-5-hydroxymethyl-2-methylpyrimidine <=> 4-Amino-2-methyl-5-(phosphooxymethyl)pyrimidine. ATP + 4-Amino-5-hydroxymethyl-2-methylpyrimidine <=> ADP + 4-Amino-2-methyl-5-(phosphooxymethyl)pyrimidine (R03471, EC 2.7.1.49). Catalysed by hydroxymethylpyrimidine/phosphomethylpyrimidine kinase: thiD.
Step 3: 4-Amino-2-methyl-5-(phosphooxymethyl)pyrimidine <=> 4-Amino-5-hydroxymethyl-2-methylpyrimidine diphosphate. Reaction R04509 (thiD), as in step 7 of module M00895.
Step 4: 4-Amino-5-hydroxymethyl-2-methylpyrimidine diphosphate + 4-Methyl-5-(2-phosphooxyethyl)thiazole <=> Thiamin monophosphate. 4-Amino-5-hydroxymethyl-2-methylpyrimidine diphosphate + 4-Methyl-5-(2-phosphooxyethyl)thiazole <=> Diphosphate + Thiamin monophosphate (R03223, EC 2.5.1.3). Catalysed by thiamine-phosphate pyrophosphorylase: thiE.

GDP-DDmanHep biosynthesis, sedoheptulose-7P => GDP-DDmanHep (module M01028, partly present)
Step 1: Sedoheptulose 7-phosphate <=> D-glycero-alpha-D-manno-Heptose 7-phosphate (R09769, EC 5.3.1.28). Catalysed by D-sedoheptulose 7-phosphate isomerase: gmhA (MAP_0936).
Step 2: D-glycero-alpha-D-manno-Heptose 7-phosphate <=> D-glycero-alpha-D-manno-Heptose 1,7-bisphosphate. D-glycero-alpha-D-manno-Heptose 7-phosphate + ATP <=> D-glycero-alpha-D-manno-Heptose 1,7-bisphosphate + ADP (R09770, EC 2.7.1.168). Catalysed by D-glycero-alpha-D-manno-heptose-7-phosphate kinase: MAP_0935.
Step 3: D-glycero-alpha-D-manno-Heptose 1,7-bisphosphate <=> D-glycero-alpha-D-manno-Heptose 1-phosphate. D-glycero-alpha-D-manno-Heptose 1,7-bisphosphate + H2O <=> D-glycero-alpha-D-manno-Heptose 1-phosphate + Orthophosphate (R09771, EC 3.1.3.83). Catalysed by D-glycero-D-manno-heptose 1,7-bisphosphate phosphatase: MAP_0937.
Step 4: D-glycero-alpha-D-manno-Heptose 1-phosphate <=> GDP-D-glycero-alpha-D-manno-heptose. Reaction R09772. No gene is listed for this step.

Polyamine biosynthesis, arginine => agmatine => putrescine => spermidine (module M00133, partly present)
Step 1: L-Arginine <=> Agmatine. L-Arginine <=> Agmatine + CO2 (R00566, EC 4.1.1.19). Catalysed by arginine decarboxylase: MAP_2144.
Step 2: Agmatine <=> Putrescine. Reaction R01157. No gene is listed for this step.
Step 3: New starting compound: S-Adenosyl-L-methionine <=> S-Adenosylmethioninamine. Reaction R00178. No gene is listed for this step.
Step 4: S-Adenosylmethioninamine + Putrescine <=> Spermidine. S-Adenosylmethioninamine + Putrescine <=> 5'-Methylthioadenosine + Spermidine (R01920, EC 2.5.1.16). Catalysed by spermidine synthase: speE (MAP_1031c).

GABA biosynthesis, eukaryotes, putrescine => GABA (module M00135, partly present)
Step 1: Putrescine <=> N-Acetylputrescine. Reaction R01156. No gene is listed for this step.
Step 2: N-Acetylputrescine <=> N4-Acetylaminobutanal. N-Acetylputrescine + H2O + Oxygen <=> N4-Acetylaminobutanal + Ammonia + Hydrogen peroxide (R04025, EC 1.4.3.4). Catalysed by monoamine oxidase: MAP_3228.
Step 3: N4-Acetylaminobutanal <=> 4-Acetamidobutanoate. N4-Acetylaminobutanal + NAD+ + H2O <=> 4-Acetamidobutanoate + NADH + H+ (R05050, EC 1.2.1.3). Catalysed by aldehyde dehydrogenase (NAD+): aldA (MAP_0602), aldA (MAP_0755), MAP_1658, MAP_2338, MAP_2583c, MAP_2648c, MAP_3513, MAP_3566, MAP_3662c.
Step 4: 4-Acetamidobutanoate <=> 4-Aminobutanoate. Reaction R01987. No gene is listed for this step.

Glycogen degradation, glycogen => glucose-6P (module M00855, partly present)
Step 1: Starch <=> D-Glucose 1-phosphate. Starch + Orthophosphate <=> Amylose + D-Glucose 1-phosphate (R02111, EC 2.4.1.1). Catalysed by glycogen phosphorylase: glgP (MAP_2432c); 4-alpha-glucanotransferase: MAP_1500c.
Step 2: D-Glucose 1-phosphate <=> D-Glucose 6-phosphate (R08639, EC 5.4.2.2). Catalysed by phosphoglucomutase: pgmA.

Further reactions
* (25R)-3alpha,7alpha,12alpha-Trihydroxy-5beta-cholestan-26-oyl-CoA <=> (25S)-3alpha,7alpha,12alpha-Trihydroxy-5beta-cholestan-26-oyl-CoA (R08734, EC 5.1.99.4). Catalysed by alpha-methylacyl-CoA racemase: far (MAP_0785), mcr (MAP_2638c).
* (25R)-3alpha,7alpha-Dihydroxy-5beta-cholestanoyl-CoA <=> (25S)-3alpha,7alpha-Dihydroxy-5beta-cholestanoyl-CoA (R08739, EC 5.1.99.4). Catalysed by alpha-methylacyl-CoA racemase: far, mcr.
* Obtusifoliol <=> 4alpha-Methyl-5alpha-ergosta-8,14,24(28)-trien-3beta-ol. Obtusifoliol + 3 [Reduced NADPH---hemoprotein reductase] + 3 Oxygen <=> 4alpha-Methyl-5alpha-ergosta-8,14,24(28)-trien-3beta-ol + Formate + 3 [Oxidized NADPH---hemoprotein reductase] + 4 H2O (R05731, EC 1.14.14.154). Catalysed by sterol 14alpha-demethylase: MAP_0598c.
* 3-Hydroxypropionyl-CoA <=> Propenoyl-CoA. 3-Hydroxypropionyl-CoA <=> Propenoyl-CoA + H2O (R03045, EC 4.2.1.17). Catalysed by enoyl-CoA hydratase: echA8, echA12, echA14, echA17; 3-hydroxyacyl-CoA dehydrogenase / enoyl-CoA hydratase / 3-hydroxybutyryl-CoA epimerase: fadB.
* 2-Methylfumaryl-CoA <=> 3-Methylfumaryl-CoA (R09283, EC 5.4.1.3). Catalysed by 2-methylfumaryl-CoA isomerase: MAP_2406c.
* Lanosterol <=> 4,4-Dimethyl-5alpha-cholesta-8,14,24-trien-3beta-ol. Lanosterol + 3 [Reduced NADPH---hemoprotein reductase] + 3 Oxygen <=> 4,4-Dimethyl-5alpha-cholesta-8,14,24-trien-3beta-ol + Formate + 3 [Oxidized NADPH---hemoprotein reductase] + 4 H2O (R05640, EC 1.14.14.154). Catalysed by sterol 14alpha-demethylase: MAP_0598c.
* OPC8-CoA <=> trans-2-Enoyl-OPC8-CoA. OPC8-CoA + FAD <=> trans-2-Enoyl-OPC8-CoA + FADH2 (R07888, EC 1.3.3.6). Catalysed by acyl-CoA oxidase: MAP_2101.
